Plant polysaccharide degradation in Enterococcus faecium E1627
Subsystem of AGORA2 Enterococcus faecium E1627, a genome-scale metabolic model of Enterococcus faecium E1627, version 2.01. It holds 7 reactions and 3 genes.

- Arabinotriose + 2 Water -> 3 L-arabinose in the extracellular space. arabinotriose arabinosidase (EC 3.2.1.55), encoded by OIS_RS15355 or OIS_RS15380.
- Water + Melibiose -> D-Galactose + D-glucose in the cytosol. a-galactosidase (melibiose) (EC 3.2.1.22), encoded by OIS_RS08875.
- Water + Stachyose <-> D-Galactose + Raffinose in the cytosol. a-galactosidase (stachyose) (EC 3.2.1.22), encoded by OIS_RS08875.
- Water + Raffinose -> D-Galactose + Sucrose in the cytosol. Raffinose galactohydrolase (EC 3.2.1.22), encoded by OIS_RS08875.
- 2 Water + Kestose (2 fru, 1 glc inulin-type fructo-oligosaccharide) -> 2 D-Fructose + D-glucose in the extracellular space. Beta-2-1 fructan degradation, extracellular (EC 3.2.1.65), no gene assigned.
- 4 Water + Kestopentaose (4 fru, 1 glc inulin-type fructo-oligosaccharide) -> 4 D-Fructose + D-glucose in the extracellular space. Beta-2-1 fructan degradation, extracellular (EC 3.2.1.65), no gene assigned.
- 3 Water + Kestotetraose (3 fru, 1 glc inulin-type fructo-oligosaccharide) -> 3 D-Fructose + D-glucose in the extracellular space. Beta-2-1 fructan degradation, extracellular (EC 3.2.1.65), no gene assigned.

Genes: OIS_RS15355, OIS_RS15380, OIS_RS08875